Path2Models BMID000000142621: Lipoic acid metabolism
Organism: Thermacetogenium phaeum (strain ATCC BAA-254 / DSM 12270 / PB)
2 reactions and 3 genes.
The model assigns no subsystems; reactions are grouped by the KEGG pathway of their KEGG reaction, so a group may be only a fragment of its pathway. Arrows are two-way because the pipeline did not curate directions.

1. R07771, EC 2.7.7.63
   AMP + a [lipoyl-carrier protein] N6-lipoyl-L-lysine <=> lipoyl-AMP(1-) + apoprotein  (intracellular)
   Genes: Tph_c17170 or Tph_c19490 or Tph_c19540

2. ATP:lipoate adenylyltransferase, EC 2.7.7.63
   H(+) + lipoate + ATP <=> diphosphate(3-) + lipoyl-AMP(1-)  (intracellular)
   Genes: Tph_c17170 or Tph_c19490 or Tph_c19540

Genes: Tph_c17170, Tph_c19490, Tph_c19540